Retinol metabolism in Gardnerella vaginalis (strain ATCC 14019 / 317)
Subsystem of Path2Models BMID000000141481, a genome-scale metabolic model of Gardnerella vaginalis (strain ATCC 14019 / 317). It holds 4 reactions and 9 genes.
The model assigns no subsystems; reactions are grouped by the KEGG pathway of their KEGG reaction, so a group may be only a fragment of its pathway. Arrows are two-way because the pipeline did not curate directions.

- H(+) + NADH(2-) + retinal <=> all-trans-retinol + NAD(+) in the intracellular. retinol:NAD+ oxidoreductase (EC 1.1.1.1, 1.1.1.105), encoded by HMPREF0421_20841.
- H(+) + retinal + NADPH <=> all-trans-retinol + NADP(+) in the intracellular. retinol: NADP+ oxidoreductase (EC 1.1.1.-, 1.1.1.105, 1.1.1.300), encoded by HMPREF0421_20841.
- H2O + all-trans-retinyl palmitate <=> H(+) + palmitate + all-trans-retinol in the intracellular. retinyl-palmitate palmitohydrolase (EC 3.1.1.-, 3.1.1.1, 3.1.1.13, 3.1.1.21, 3.1.1.3, 3.1.1.64), encoded by MetaCyc_GI3V_202_MONOMER.
- 2 retinal <=> dioxygen + all-trans-beta-carotene in the intracellular. beta-Carotene:oxygen 15,15'-oxidoreductase (bond-cleaving) (EC 1.13.11.63, 1.14.99.36), encoded by MetaCyc_GI3V_245_MONOMER or MetaCyc_GI3V_277_MONOMER or MetaCyc_GI3V_377_MONOMER or MetaCyc_GI3V_832_MONOMER or MetaCyc_GI3V_887_MONOMER or MetaCyc_GI3V_1034_MONOMER or MetaCyc_GI3V_1375_MONOMER.